One subsystem of Path2Models BMID000000141502, a genome-scale metabolic model of Escherichia coli O139:H28 (strain E24377A / ETEC): 7 reactions and 16 genes.
The model assigns no subsystems; reactions are grouped by the KEGG pathway of their KEGG reaction, so a group may be only a fragment of its pathway. Arrows are two-way because the pipeline did not curate directions.

- H(+) + NADH(2-) + acetoacetyl-CoA(4-) ⇌ (S)-3-hydroxybutanoyl-CoA(4-) + NAD(+) in the intracellular. (S)-3-Hydroxybutanoyl-CoA:NAD+ oxidoreductase (EC 1.1.1.157, 1.1.1.211, 1.1.1.35), encoded by EcE24377A_2637 or EcE24377A_4365 or EcE24377A_1580 or EcE24377A_1667.
- H2O + crotonoyl-CoA(4-) ⇌ (S)-3-hydroxybutanoyl-CoA(4-) in the intracellular. (S)-3-Hydroxybutanoyl-CoA hydro-lyase (EC 4.2.1.-, 4.2.1.116, 4.2.1.17, 4.2.1.55), encoded by EcE24377A_1578 or EcE24377A_2637 or EcE24377A_4365 or MetaCyc_GH7P_1560_MONOMER or MetaCyc_GH7P_1566_MONOMER or MetaCyc_GH7P_4751_MONOMER.
- H(+) + NADH(2-) + crotonoyl-CoA(4-) ⇌ butanoyl-CoA + NAD(+) in the intracellular. Butanoyl-CoA:(acceptor) 2,3-oxidoreductase (EC 1.3.1.44, 1.3.8.1, 1.3.99.2), encoded by EcE24377A_0253.
- CoA + acetoacetyl-CoA(4-) ⇌ 2 acetyl-CoA(4-) in the intracellular. Acetyl-CoA:acetyl-CoA C-acetyltransferase (EC 2.3.1.16, 2.3.1.9), encoded by EcE24377A_1668 or EcE24377A_3166.
- 2 H(+) + 2-oxoadipate(2-) + Enzyme N6-(lipoyl)lysine ⇌ CO(2) + [Dihydrolipoyllysine-residue succinyltransferase] S-glutaryldihydrolipoyllysine in the intracellular. 2-Oxoadipate:lipoamde 2-oxidoreductase(decarboxylating and acceptor-succinylating) (EC 1.2.4.2), encoded by EcE24377A_0752.
- dihydrolipoylprotein + glutaryl-CoA(5-) ⇌ CoA + [Dihydrolipoyllysine-residue succinyltransferase] S-glutaryldihydrolipoyllysine in the intracellular. Glutaryl-CoA:dihydrolipoamide S-succinyltransferase (EC 2.3.1.61), encoded by EcE24377A_0753.
- H(+) + L-lysinium(1+) ⇌ CO(2) + cadaverine in the intracellular. L-lysine carboxy-lyase (cadaverine-forming) (EC 4.1.1.18), encoded by EcE24377A_0190 or EcE24377A_4686 or MetaCyc_GH7P_188_MONOMER.

Genes: EcE24377A_2637, EcE24377A_4365, EcE24377A_1580, EcE24377A_1667, EcE24377A_1578, MetaCyc_GH7P_1560_MONOMER, MetaCyc_GH7P_1566_MONOMER, MetaCyc_GH7P_4751_MONOMER, EcE24377A_1668, EcE24377A_3166, EcE24377A_0752, EcE24377A_0190, EcE24377A_4686, MetaCyc_GH7P_188_MONOMER, EcE24377A_0753, EcE24377A_0253

Subsystem: Lysine degradation